Pathway: Fatty acid degradation - Pectobacterium parmentieri SCC3193
KEGG pathway pec00071
Organism: Pectobacterium parmentieri SCC3193 (Prokaryotes > Bacteria > Enterobacteria > Pectobacterium)
Genes are placed on KEGG's reference pathway by orthology. The organism may not use every step.
Class: Metabolism > Lipid metabolism

beta-Oxidation (module M00087, complete in this genome):
1. Palmitoyl-CoA => trans-Hexadec-2-enoyl-CoA. Palmitoyl-CoA + FAD <=> trans-Hexadec-2-enoyl-CoA + FADH2 (R01279, EC 1.3.99.-). Catalysed by acyl-CoA dehydrogenase: W5S_3582.
2. trans-Hexadec-2-enoyl-CoA <=> (S)-3-Hydroxyhexadecanoyl-CoA. (S)-3-Hydroxyhexadecanoyl-CoA <=> trans-Hexadec-2-enoyl-CoA + H2O (R04738, EC 4.2.1.17). Catalysed by 3-hydroxyacyl-CoA dehydrogenase / enoyl-CoA hydratase / 3-hydroxybutyryl-CoA epimerase: W5S_1328; 3-hydroxyacyl-CoA dehydrogenase / enoyl-CoA hydratase / 3-hydroxybutyryl-CoA epimerase / enoyl-CoA isomerase: W5S_4403.
3. (S)-3-Hydroxyhexadecanoyl-CoA <=> 3-Oxopalmitoyl-CoA. (S)-3-Hydroxyhexadecanoyl-CoA + NAD+ <=> 3-Oxopalmitoyl-CoA + NADH + H+ (R04737, EC 1.1.1.35). Catalysed by 3-hydroxyacyl-CoA dehydrogenase / enoyl-CoA hydratase / 3-hydroxybutyryl-CoA epimerase: W5S_1328; 3-hydroxyacyl-CoA dehydrogenase / enoyl-CoA hydratase / 3-hydroxybutyryl-CoA epimerase / enoyl-CoA isomerase: W5S_4403.
4. 3-Oxopalmitoyl-CoA <=> Tetradecanoyl-CoA + Acetyl-CoA. Tetradecanoyl-CoA + Acetyl-CoA <=> CoA + 3-Oxopalmitoyl-CoA (R03991, EC 2.3.1.16). Catalysed by acetyl-CoA acyltransferase: W5S_1327, W5S_4404.
5. Tetradecanoyl-CoA => trans-Tetradec-2-enoyl-CoA. Tetradecanoyl-CoA + FAD <=> trans-Tetradec-2-enoyl-CoA + FADH2 (R03990, EC 1.3.99.-). Catalysed by acyl-CoA dehydrogenase: W5S_3582.
6. trans-Tetradec-2-enoyl-CoA <=> (S)-3-Hydroxytetradecanoyl-CoA. (S)-3-Hydroxytetradecanoyl-CoA <=> trans-Tetradec-2-enoyl-CoA + H2O (R04740, EC 4.2.1.17). Catalysed by 3-hydroxyacyl-CoA dehydrogenase / enoyl-CoA hydratase / 3-hydroxybutyryl-CoA epimerase: W5S_1328; 3-hydroxyacyl-CoA dehydrogenase / enoyl-CoA hydratase / 3-hydroxybutyryl-CoA epimerase / enoyl-CoA isomerase: W5S_4403.
7. (S)-3-Hydroxytetradecanoyl-CoA <=> 3-Oxotetradecanoyl-CoA. (S)-3-Hydroxytetradecanoyl-CoA + NAD+ <=> 3-Oxotetradecanoyl-CoA + NADH (R04739, EC 1.1.1.35). Catalysed by 3-hydroxyacyl-CoA dehydrogenase / enoyl-CoA hydratase / 3-hydroxybutyryl-CoA epimerase: W5S_1328; 3-hydroxyacyl-CoA dehydrogenase / enoyl-CoA hydratase / 3-hydroxybutyryl-CoA epimerase / enoyl-CoA isomerase: W5S_4403.
8. 3-Oxotetradecanoyl-CoA <=> Lauroyl-CoA + Acetyl-CoA. Lauroyl-CoA + Acetyl-CoA <=> CoA + 3-Oxotetradecanoyl-CoA (R03858, EC 2.3.1.16). Catalysed by acetyl-CoA acyltransferase: W5S_1327, W5S_4404.
9. Lauroyl-CoA => 2-trans-Dodecenoyl-CoA. Lauroyl-CoA + FAD <=> 2-trans-Dodecenoyl-CoA + FADH2 (R03857, EC 1.3.99.-). Catalysed by acyl-CoA dehydrogenase: W5S_3582.
10. 2-trans-Dodecenoyl-CoA <=> (S)-3-Hydroxydodecanoyl-CoA. (S)-3-Hydroxydodecanoyl-CoA <=> 2-trans-Dodecenoyl-CoA + H2O (R04170, EC 4.2.1.17). Catalysed by 3-hydroxyacyl-CoA dehydrogenase / enoyl-CoA hydratase / 3-hydroxybutyryl-CoA epimerase: W5S_1328; 3-hydroxyacyl-CoA dehydrogenase / enoyl-CoA hydratase / 3-hydroxybutyryl-CoA epimerase / enoyl-CoA isomerase: W5S_4403.
11. (S)-3-Hydroxydodecanoyl-CoA <=> 3-Oxododecanoyl-CoA. (S)-3-Hydroxydodecanoyl-CoA + NAD+ <=> 3-Oxododecanoyl-CoA + NADH + H+ (R04741, EC 1.1.1.35). Catalysed by 3-hydroxyacyl-CoA dehydrogenase / enoyl-CoA hydratase / 3-hydroxybutyryl-CoA epimerase: W5S_1328; 3-hydroxyacyl-CoA dehydrogenase / enoyl-CoA hydratase / 3-hydroxybutyryl-CoA epimerase / enoyl-CoA isomerase: W5S_4403.
12. 3-Oxododecanoyl-CoA <=> Decanoyl-CoA + Acetyl-CoA. Decanoyl-CoA + Acetyl-CoA <=> CoA + 3-Oxododecanoyl-CoA (R04742, EC 2.3.1.16). Catalysed by acetyl-CoA acyltransferase: W5S_1327, W5S_4404.
13. Decanoyl-CoA => trans-Dec-2-enoyl-CoA. Decanoyl-CoA + FAD <=> trans-Dec-2-enoyl-CoA + FADH2 (R04754, EC 1.3.99.-). Catalysed by acyl-CoA dehydrogenase: W5S_3582.
14. trans-Dec-2-enoyl-CoA <=> (S)-Hydroxydecanoyl-CoA. (S)-Hydroxydecanoyl-CoA <=> trans-Dec-2-enoyl-CoA + H2O (R04744, EC 4.2.1.17). Catalysed by 3-hydroxyacyl-CoA dehydrogenase / enoyl-CoA hydratase / 3-hydroxybutyryl-CoA epimerase: W5S_1328; 3-hydroxyacyl-CoA dehydrogenase / enoyl-CoA hydratase / 3-hydroxybutyryl-CoA epimerase / enoyl-CoA isomerase: W5S_4403.
15. (S)-Hydroxydecanoyl-CoA <=> 3-Oxodecanoyl-CoA. Reaction R04743. No gene is listed for this step.
16. 3-Oxodecanoyl-CoA <=> Octanoyl-CoA + Acetyl-CoA. Octanoyl-CoA + Acetyl-CoA <=> CoA + 3-Oxodecanoyl-CoA (R03778, EC 2.3.1.16). Catalysed by acetyl-CoA acyltransferase: W5S_1327, W5S_4404.
17. Octanoyl-CoA => trans-Oct-2-enoyl-CoA. Octanoyl-CoA + FAD <=> trans-Oct-2-enoyl-CoA + FADH2 (R03777, EC 1.3.99.-). Catalysed by acyl-CoA dehydrogenase: W5S_3582.
18. trans-Oct-2-enoyl-CoA <=> (S)-3-Hydroxyoctanoyl-CoA. (S)-3-Hydroxyoctanoyl-CoA <=> trans-Oct-2-enoyl-CoA + H2O (R04746, EC 4.2.1.17). Catalysed by 3-hydroxyacyl-CoA dehydrogenase / enoyl-CoA hydratase / 3-hydroxybutyryl-CoA epimerase: W5S_1328; 3-hydroxyacyl-CoA dehydrogenase / enoyl-CoA hydratase / 3-hydroxybutyryl-CoA epimerase / enoyl-CoA isomerase: W5S_4403.
19. (S)-3-Hydroxyoctanoyl-CoA <=> 3-Oxooctanoyl-CoA. (S)-3-Hydroxyoctanoyl-CoA + NAD+ <=> 3-Oxooctanoyl-CoA + NADH + H+ (R04745, EC 1.1.1.35). Catalysed by 3-hydroxyacyl-CoA dehydrogenase / enoyl-CoA hydratase / 3-hydroxybutyryl-CoA epimerase: W5S_1328; 3-hydroxyacyl-CoA dehydrogenase / enoyl-CoA hydratase / 3-hydroxybutyryl-CoA epimerase / enoyl-CoA isomerase: W5S_4403.
20. 3-Oxooctanoyl-CoA <=> Hexanoyl-CoA + Acetyl-CoA. Hexanoyl-CoA + Acetyl-CoA <=> CoA + 3-Oxooctanoyl-CoA (R04747, EC 2.3.1.16). Catalysed by acetyl-CoA acyltransferase: W5S_1327, W5S_4404.
21. Hexanoyl-CoA => trans-Hex-2-enoyl-CoA. Hexanoyl-CoA + FAD <=> trans-Hex-2-enoyl-CoA + FADH2 (R04751, EC 1.3.99.-). Catalysed by acyl-CoA dehydrogenase: W5S_3582.
22. trans-Hex-2-enoyl-CoA <=> (S)-Hydroxyhexanoyl-CoA. (S)-Hydroxyhexanoyl-CoA <=> trans-Hex-2-enoyl-CoA + H2O (R04749, EC 4.2.1.17). Catalysed by 3-hydroxyacyl-CoA dehydrogenase / enoyl-CoA hydratase / 3-hydroxybutyryl-CoA epimerase: W5S_1328; 3-hydroxyacyl-CoA dehydrogenase / enoyl-CoA hydratase / 3-hydroxybutyryl-CoA epimerase / enoyl-CoA isomerase: W5S_4403.
23. (S)-Hydroxyhexanoyl-CoA <=> 3-Oxohexanoyl-CoA. (S)-Hydroxyhexanoyl-CoA + NAD+ <=> 3-Oxohexanoyl-CoA + NADH + H+ (R04748, EC 1.1.1.35). Catalysed by 3-hydroxyacyl-CoA dehydrogenase / enoyl-CoA hydratase / 3-hydroxybutyryl-CoA epimerase: W5S_1328; 3-hydroxyacyl-CoA dehydrogenase / enoyl-CoA hydratase / 3-hydroxybutyryl-CoA epimerase / enoyl-CoA isomerase: W5S_4403.
24. 3-Oxohexanoyl-CoA <=> Butanoyl-CoA + Acetyl-CoA. Acetyl-CoA + Butanoyl-CoA <=> CoA + 3-Oxohexanoyl-CoA (R01177, EC 2.3.1.16, 2.3.1.9). Catalysed by acetyl-CoA C-acetyltransferase: W5S_3169; acetyl-CoA acyltransferase: W5S_1327, W5S_4404.
25. Butanoyl-CoA => Crotonoyl-CoA. Butanoyl-CoA + FAD <=> FADH2 + Crotonoyl-CoA (R01175, EC 1.3.99.-). Catalysed by acyl-CoA dehydrogenase: W5S_3582.
26. Crotonoyl-CoA <=> (S)-3-Hydroxybutanoyl-CoA. (S)-3-Hydroxybutanoyl-CoA <=> Crotonoyl-CoA + H2O (R03026, EC 4.2.1.17). Catalysed by 3-hydroxyacyl-CoA dehydrogenase / enoyl-CoA hydratase / 3-hydroxybutyryl-CoA epimerase: W5S_1328; 3-hydroxyacyl-CoA dehydrogenase / enoyl-CoA hydratase / 3-hydroxybutyryl-CoA epimerase / enoyl-CoA isomerase: W5S_4403.
27. (S)-3-Hydroxybutanoyl-CoA <=> Acetoacetyl-CoA. (S)-3-Hydroxybutanoyl-CoA + NAD+ <=> Acetoacetyl-CoA + NADH + H+ (R01975, EC 1.1.1.35). Catalysed by 3-hydroxyacyl-CoA dehydrogenase / enoyl-CoA hydratase / 3-hydroxybutyryl-CoA epimerase: W5S_1328; 3-hydroxyacyl-CoA dehydrogenase / enoyl-CoA hydratase / 3-hydroxybutyryl-CoA epimerase / enoyl-CoA isomerase: W5S_4403.
28. Acetoacetyl-CoA <=> Acetyl-CoA. 2 Acetyl-CoA <=> CoA + Acetoacetyl-CoA (R00238, EC 2.3.1.16, 2.3.1.9). Catalysed by acetyl-CoA C-acetyltransferase: W5S_3169; acetyl-CoA acyltransferase: W5S_1327, W5S_4404.

Further reactions:
* Hexadecanoic acid <=> Palmitoyl-CoA. ATP + Hexadecanoic acid + CoA <=> AMP + Palmitoyl-CoA + Diphosphate (R01280, EC 6.2.1.3). Catalysed by long-chain-fatty-acid---CoA ligase: W5S_2172, W5S_3934.
* (S)-3-Hydroxybutanoyl-CoA <=> (R)-3-Hydroxybutanoyl-CoA (R03276, EC 5.1.2.3). Catalysed by 3-hydroxyacyl-CoA dehydrogenase / enoyl-CoA hydratase / 3-hydroxybutyryl-CoA epimerase: W5S_1328; 3-hydroxyacyl-CoA dehydrogenase / enoyl-CoA hydratase / 3-hydroxybutyryl-CoA epimerase / enoyl-CoA isomerase: W5S_4403.
* Acyl-carrier protein + Long-chain fatty acid <=> Long-chain acyl-[acyl-carrier protein]. ATP + Long-chain fatty acid + Acyl-carrier protein <=> AMP + Diphosphate + Long-chain acyl-[acyl-carrier protein] (R01406, EC 6.2.1.20). Catalysed by acyl-[acyl-carrier-protein]-phospholipid O-acyltransferase / long-chain-fatty-acid--[acyl-carrier-protein] ligase: W5S_3752.
* cis,cis-3,6-Dodecadienoyl-CoA <=> trans,cis-Lauro-2,6-dienoyl-CoA (R04756, EC 5.3.3.8). Catalysed by 3-hydroxyacyl-CoA dehydrogenase / enoyl-CoA hydratase / 3-hydroxybutyryl-CoA epimerase / enoyl-CoA isomerase: W5S_4403.
* Primary alcohol <=> Aldehyde. Primary alcohol + NAD+ <=> Aldehyde + NADH + H+ (R00623, EC 1.1.1.1). Catalysed by S-(hydroxymethyl)glutathione dehydrogenase / alcohol dehydrogenase: W5S_1884; acetaldehyde dehydrogenase / alcohol dehydrogenase: W5S_2228; alcohol dehydrogenase, propanol-preferring: W5S_1196.

Modules complete in this genome:
* beta-Oxidation, acyl-CoA synthesis (M00086)
* beta-Oxidation (M00087)
